GCA_036503815.1 (dienerlab/2026_strain_course): L-alanine degradation I
Organism: an organism or community that the file does not name
6 reactions and 6 genes.

- L-Alanine ⇌ D-Alanine in the cytosol. alanine racemase (EC 5.1.1.10, 5.1.1.1), encoded by AP027764_1_2253 or AP027764_1_2660 or AP027764_1_4211 or AP027764_1_748 or AP027764_1_943 or AP027764_1_971.
- L-Glutamine ⇌ D-Glutamine in the cytosol. glutamine racemase (EC 5.1.1.10, 5.1.1.1), encoded by AP027764_1_2253 or AP027764_1_2660 or AP027764_1_4211 or AP027764_1_748 or AP027764_1_943 or AP027764_1_971.
- L-Serine ⇌ D-Serine in the cytosol. serine racemase (EC 5.1.1.10, 5.1.1.1), encoded by AP027764_1_2253 or AP027764_1_2660 or AP027764_1_4211 or AP027764_1_748 or AP027764_1_943 or AP027764_1_971.
- Ornithine ⇌ D-Ornithine in the cytosol. ornithine racemase (EC 5.1.1.10, 5.1.1.1), encoded by AP027764_1_2253 or AP027764_1_2660 or AP027764_1_4211 or AP027764_1_748 or AP027764_1_943 or AP027764_1_971.
- L-Cysteine ⇌ D-Cysteine in the cytosol. 2-Amino-3-mercaptopropionic acid racemase (EC 5.1.1.10, 5.1.1.1), encoded by AP027764_1_2253 or AP027764_1_2660 or AP027764_1_4211 or AP027764_1_748 or AP027764_1_943 or AP027764_1_971.
- L-Amino acid ⇌ D-Amino acid in the cytosol. amino-acid racemase (EC 5.1.1.10, 5.1.1.1), encoded by AP027764_1_2253 or AP027764_1_2660 or AP027764_1_4211 or AP027764_1_748 or AP027764_1_943 or AP027764_1_971.